# De Novo Triacylglycerol Biosynthesis TG(18:1(11Z)/18:0/20:4(8Z,11Z,14Z,17Z)) (SMP0171046)

Organism: Rattus norvegicus
Category: Metabolite Pathway / Metabolic
Propagated by homology from SMP0021722

## Summary
A triglyceride (TG, triacylglycerol, TAG, or triacylglyceride) is an ester derived from glycerol and three fatty acids. Triglycerides are the main constituents of body fat in humans and other animals, as well as vegetable fat. They are also present in the blood to enable the bidirectional transference of adipose fat and blood glucose from the liver, and are a major component of human skin oils. (Wikipedia) De novo biosynthesis of triglycerides is also known as the phosphatidic acid pathway, and it is mainly associated with the liver and adipose tissue. All membrane-localized enzymes are coloured dark green in the image. First, dihydroxyacetone phosphate (or glycerone phosphate) from glycolysis is used by the cytosolic enzyme glycerol-3-phosphate dehydrogenase [NAD(+)] to synthesize sn-glycerol 3-phosphate. Second, the mitochondrial outer membrane enzyme glycerol-3-phosphate acyltransferase esterifies an acyl-group to the sn-1 position of sn-glycerol 3-phosphate to form 1-acyl-sn-glycerol 3-phosphate (lysophosphatidic acid or LPA). The next three steps are localized to the endoplasmic reticulum membrane. The enzyme 1-acyl-sn-glycerol-3-phosphate acyltransferase converts LPA into phosphatidic acid (1,2-diacyl-sn-glycerol 3-phosphate) by esterifying an acyl-group to the sn-2 position of the glycerol backbone. Next, magnesium-dependent phosphatidate phosphatase catalyzes the conversion of phosphatidic acid into diacylglycerol. Last, the enzyme diacylglycerol O-acyltransferase synthesizes triacylglycerol from diacylglycerol and a fatty acyl-CoA.

## Reactions among these elements
1. Dihydroxyacetone phosphate + NADH => Glycerol 3-phosphate + NAD; catalyst: Glycerol-3-phosphate dehydrogenase [NAD(+)], cytoplasmic
2. cis-Vaccenoyl-CoA + Glycerol 3-phosphate => Coenzyme A + LysoPA(18:1(11Z)/0:0); catalyst: Glycerol-3-phosphate acyltransferase (Gpat2), glycerol-3-phosphate acyltransferase
3. LysoPA(18:1(11Z)/0:0) + Stearoyl-CoA => Coenzyme A + PA(18:1(11Z)/18:0); catalyst: 1-Acyl-sn-glycerol-3-phosphate acyltransferase
4. PA(18:1(11Z)/18:0) + Water => DG(18:1(11Z)/18:0/0:0) + Phosphate; catalyst: Phosphatidate phosphatase
5. DG(18:1(11Z)/18:0/0:0) + Eicosatetraenoyl-CoA => TG(18:1(11Z)/18:0/20:4(8Z,11Z,14Z,17Z)) + Coenzyme A; catalyst: Diacylglycerol O-acyltransferase

## Proteins
Glycerol-3-phosphate dehydrogenase [NAD(+)], cytoplasmic (Gpd1, Q5I0F4)

## Metabolites
cis-Vaccenoyl-CoA; Coenzyme A; DG(18:1(11Z)/18:0/0:0); Dihydroxyacetone phosphate; Eicosatetraenoyl-CoA; Glycerol 3-phosphate; Hydrogen Ion; LysoPA(18:1(11Z)/0:0); NAD; NADH; PA(18:1(11Z)/18:0); Phosphate; Stearoyl-CoA; TG(18:1(11Z)/18:0/20:4(8Z,11Z,14Z,17Z)); Water

## References
PMID 15057822, PMID 22673903